One subsystem of gimme_rna_output (diCenzo-GC/Tn-Core), a genome-scale metabolic model of an organism or community that the file does not name: 18 reactions and 17 genes.
The model file names no subsystems; reactions are grouped by the subsystem or pathway that their identifiers have in BiGG, VMH, KEGG or MetaCyc, so a group may be only a fragment of its pathway.

1. Phosphoenolpyruvate:D-erythrose-4-phosphate, EC 2.5.1.54, 4.1.2.15
   H2O + Phosphoenolpyruvate + D-Erythrose4-phosphate => H+ + Phosphate + DAHP  (cytosol)
   Genes: smc00155
   Note: PROTEIN_ASSOCIATION:aroF;KEGG_RID:R01826;PROTEIN_CLASS:2.5.1.54

2. 2-Dehydro-3-deoxy-D-arabino-heptonate 7-phosphate phosphate-lyase, EC 4.2.3.4
   DAHP => H+ + Phosphate + 5-Dehydroquinate  (cytosol)
   Genes: smc00696
   Note: PROTEIN_ASSOCIATION:aroB;KEGG_RID:R03083;PROTEIN_CLASS:4.6.1.3

3. 3-Dehydroquinate hydro-lyase, EC 4.2.1.10
   5-Dehydroquinate => H2O + 3-Dehydroshikimate  (cytosol)
   Genes: smc01343
   Note: PROTEIN_ASSOCIATION:aroQ;KEGG_RID:R03084;PROTEIN_CLASS:4.2.1.10

4. Shikimate:NADP+ 5-oxidoreductase, EC 1.1.1.25, 1.1.1.282
   NADP + Shikimate <=> H+ + NADPH + 3-Dehydroshikimate  (cytosol)
   Genes: smc02791 or smb20037
   Note: PROTEIN_ASSOCIATION:(aroE1 or aroE2);KEGG_RID:R02413;PROTEIN_CLASS:1.1.1.25

5. ATP:shikimate 3-phosphotransferase, EC 2.7.1.71
   ATP + Shikimate <=> ADP + 3-phosphoshikimate  (cytosol)
   Genes: smc00695
   Note: PROTEIN_ASSOCIATION:aroK;KEGG_RID:R02412;PROTEIN_CLASS:2.7.1.71

6. Phosphoenolpyruvate:3-phosphoshikimate, EC 2.5.1.19
   Phosphoenolpyruvate + 3-phosphoshikimate => H+ + Phosphate + 5-O--1-Carboxyvinyl-3-phosphoshikimate  (cytosol)
   Genes: smc00333
   Note: PROTEIN_ASSOCIATION:aroA;KEGG_RID:R03460;PROTEIN_CLASS:2.5.1.19

7. 5-O-(1-Carboxyvinyl)-3-phosphoshikimate phosphate-lyase, EC 4.2.3.5
   5-O--1-Carboxyvinyl-3-phosphoshikimate => H+ + Phosphate + Chorismate  (cytosol)
   Genes: smc00007
   Note: PROTEIN_ASSOCIATION:aroC;KEGG_RID:R01714;PROTEIN_CLASS:4.2.3.5

8. Chorismate pyruvate-lyase (amino-accepting), EC 4.1.3.27
   NH3 + Chorismate => H+ + H2O + Pyruvate + Anthranilate  (cytosol)
   Genes: smc02725 and smc02725
   Note: PROTEIN_ASSOCIATION:(trpE and trpE);KEGG_RID:R00985;PROTEIN_CLASS:4.1.3.27

9. N-(5-Phospho-D-ribosyl)anthranilate:pyrophosphate, EC 2.4.2.18
   PRPP + Anthranilate => PPi + N-5-phosphoribosyl-anthranilate  (cytosol)
   Genes: smc00235
   Note: PROTEIN_ASSOCIATION:trpD;KEGG_RID:R01073;PROTEIN_CLASS:2.4.2.18

10. N-(5-Phospho-beta-D-ribosyl)anthranilate ketol-isomerase, EC 5.3.1.24
   N-5-phosphoribosyl-anthranilate <=> 1-(2-carboxyphenylamino)-1-deoxyribulose 5-phosphate  (cytosol)
   Genes: smc02767
   Note: PROTEIN_ASSOCIATION:trpF;KEGG_RID:R03509;PROTEIN_CLASS:5.3.1.24

11. 1-(2-Carboxyphenylamino)-1-deoxy-D-ribulose-5-phosphate, EC 4.1.1.48
   H+ + 1-(2-carboxyphenylamino)-1-deoxyribulose 5-phosphate => CO2 + H2O + Indoleglycerol phosphate  (cytosol)
   Genes: smc00236
   Note: PROTEIN_ASSOCIATION:trpC;KEGG_RID:R03508;PROTEIN_CLASS:4.1.1.48

12. (1S,2R)-1-C-(indol-3-yl)glycerol 3-phosphate, EC 4.1.2.8, 4.2.1.20
   Indoleglycerol phosphate <=> Glyceraldehyde3-phosphate + indol  (cytosol)
   Genes: smc02765 and smc02766
   Note: PROTEIN_ASSOCIATION:(trpA and trpB);KEGG_RID:R02340;PROTEIN_CLASS:4.2.1.20

13. L-Serine hydro-lyase (adding indoleglycerol-phosphate), EC 4.2.1.122, 4.2.1.20
   L-Serine + indol => H2O + L-Tryptophan  (cytosol)
   Genes: smc02765 and smc02766
   Note: PROTEIN_ASSOCIATION:(trpA and trpB);KEGG_RID:R00674;PROTEIN_CLASS:4.2.1.20

14. Chorismate pyruvate-lyase (amino-accepting), EC 4.1.3.27
   L-Glutamine + Chorismate => H+ + L-Glutamate + Pyruvate + Anthranilate  (cytosol)
   Genes: smc02725 and smc02725
   Note: PROTEIN_ASSOCIATION:(trpE and trpE);KEGG_RID:R00986;PROTEIN_CLASS:4.1.3.27

15. Chorismate pyruvatemutase, EC 5.4.99.5
   Chorismate => Prephenate  (cytosol)
   Genes: smc03858
   Note: PROTEIN_ASSOCIATION:pheAa;KEGG_RID:R01715;PROTEIN_CLASS:5.4.99.5

16. Prephenate hydro-lyase (decarboxylating), EC 4.2.1.51, 4.2.1.91
   H+ + Prephenate => CO2 + H2O + Phenylpyruvate  (cytosol)
   Genes: smc02899
   Note: PROTEIN_ASSOCIATION:pheA;KEGG_RID:R01373;PROTEIN_CLASS:4.2.1.91

17. Prephenate:NADP+ oxidoreductase(decarboxylating), EC 1.3.1.13
   NADP + Prephenate => CO2 + NADPH + p-hydroxyphenylpyruvate  (cytosol)
   Genes: smc00711
   Note: PROTEIN_ASSOCIATION:tyrC;KEGG_RID:R01730;PROTEIN_CLASS:1.3.1.43

18. Prephenate:NAD+ oxidoreductase(decarboxylating), EC 1.3.1.12
   NAD + Prephenate => CO2 + NADH + p-hydroxyphenylpyruvate  (cytosol)
   Genes: smc00711
   Note: PROTEIN_ASSOCIATION:tyrC;KEGG_RID:R01728;PROTEIN_CLASS:1.3.1.52

Genes: smc00696, smc00155, smc02765, smc02766, smc00236, smc01343, smc02899, smc02725, smc00007, smc00333, smc00711, smc00695, smc02767, smc02791, smb20037, smc00235, smc03858

Subsystem: Phenylalanine, tyrosine and tryptophan biosynthesis